# Degradation of aromatic compounds - Macrobrachium rosenbergii (giant freshwater prawn)
KEGG pathway mrj01220
Organism: Macrobrachium rosenbergii (giant freshwater prawn) (Eukaryotes > Animals > other Arthropods > Crustaceans)
The steps and any description are KEGG's general ones. This genome's genes are matched to them by orthology.
Only part of this genome's gene assignments is listed here.
Class: Pathway map

[Reactions]
epsilon-Caprolactone => 6-Hydroxyhexanoic acid. epsilon-Caprolactone + H2O <=> 6-Hydroxyhexanoic acid (R03751, EC 3.1.1.17). Catalysed by gluconolactonase: 136833893, 136836907.
6-Hydroxyhexanoic acid => Adipate semialdehyde. 6-Hydroxyhexanoic acid + NADP+ <=> Adipate semialdehyde + NADPH + H+ (R05231, EC 1.1.1.2). Catalysed by alcohol dehydrogenase (NADP+): 136852399, 136852400, 136852407.
1-Hydroxymethylnaphthalene => 1-Naphthaldehyde. 1-Hydroxymethylnaphthalene + NAD+ <=> 1-Naphthaldehyde + NADH + H+ (R06917, EC 1.1.1.1). Catalysed by S-(hydroxymethyl)glutathione dehydrogenase / alcohol dehydrogenase: Fdh (136835027), 136835056, 136847233, 136851253.
(2-Naphthyl)methanol => 2-Naphthaldehyde. (2-Naphthyl)methanol + NAD+ <=> 2-Naphthaldehyde + NADH + H+ (R06927, EC 1.1.1.1). Catalysed by S-(hydroxymethyl)glutathione dehydrogenase / alcohol dehydrogenase: Fdh, 136835056, 136847233, 136851253.
